# Cardiolipin Biosynthesis CL(i-13:0/i-14:0/17:0/i-20:0) (SMP0391196)

Organism: Homo sapiens
Category: Metabolite Pathway / Metabolic

## Summary
Cardiolipin (CL) is an important component of the inner mitochondrial membrane where it constitutes about 20% of the total lipid composition. It is essential for the optimal function of numerous enzymes that are involved in mitochondrial energy metabolism (Wikipedia). Cardiolipin biosynthesis occurs mainly in the mitochondria, but there also exists an alternative synthesis route for CDP-diacylglycerol that takes place in the endoplasmic reticulum. This second route may supplement this pathway. All membrane-localized enzymes are coloured dark green in the image. First, dihydroxyacetone phosphate (or glycerone phosphate) from glycolysis is used by the cytosolic enzyme glycerol-3-phosphate dehydrogenase [NAD(+)] to synthesize sn-glycerol 3-phosphate. Second, the mitochondrial outer membrane enzyme glycerol-3-phosphate acyltransferase esterifies an acyl-group to the sn-1 position of sn-glycerol 3-phosphate to form 1-acyl-sn-glycerol 3-phosphate (lysophosphatidic acid or LPA). Third, the enzyme 1-acyl-sn-glycerol-3-phosphate acyltransferase converts LPA into phosphatidic acid (PA or 1,2-diacyl-sn-glycerol 3-phosphate) by esterifying an acyl-group to the sn-2 position of the glycerol backbone. PA is then transferred to the inner mitochondrial membrane to continue cardiolipin synthesis. Fourth, magnesium-dependent phosphatidate cytidylyltransferase catalyzes the conversion of PA into CDP-diacylglycerol. Fifth, CDP-diacylglycerol--glycerol-3-phosphate 3-phosphatidyltransferase synthesizes phosphatidylglycerophosphate (PGP). Sixth, phosphatidylglycerophosphatase and protein-tyrosine phosphatase dephosphorylates PGP to form phosphatidylglycerol (PG). Last, cardiolipin synthase catalyzes the synthesis of cardiolipin by transferring a phosphatidyl group from a second CDP-diacylglycerol to PG. It requires a divalent metal cation cofactor.

## Reactions among these elements
1. Dihydroxyacetone phosphate + NADH => Glycerol 3-phosphate + NAD; catalysed by Glycerol-3-phosphate dehydrogenase [NAD(+)], cytoplasmic (GPD1)
2. Isotridecanoyl-CoA + Glycerol 3-phosphate => Coenzyme A + LysoPA(i-13:0/0:0); catalysed by Glycerol-3-phosphate acyltransferase (GPAM)
3. LysoPA(i-13:0/0:0) + Isotetradecanoyl-CoA => PA(i-13:0/i-14:0) + Coenzyme A; catalysed by 1-Acyl-sn-glycerol-3-phosphate acyltransferase epsilon (AGPAT5)
4. Cytidine triphosphate + PA(i-13:0/i-14:0) => Pyrophosphate + CDP-DG(i-13:0/i-14:0); catalysed by Phosphatidate cytidylyltransferase 2 (CDS2)
5. CDP-DG(i-13:0/i-14:0) + Glycerol 3-phosphate => PGP(i-13:0/i-14:0) + Cytidine monophosphate; catalysed by CDP-diacylglycerol--glycerol-3-phosphate 3-phosphatidyltransferase, mitochondrial (PGS1)

## Proteins
Glycerol-3-phosphate dehydrogenase [NAD(+)], cytoplasmic (GPD1, P21695); 1-Acyl-sn-glycerol-3-phosphate acyltransferase epsilon (AGPAT5, Q9NUQ2); Phosphatidate cytidylyltransferase 2 (CDS2, O95674); CDP-diacylglycerol--glycerol-3-phosphate 3-phosphatidyltransferase, mitochondrial (PGS1, Q32NB8); Phosphatidylglycerophosphatase and protein-tyrosine phosphatase 1 (PTPMT1, Q8WUK0); Cardiolipin synthase (CRLS1, Q9UJA2); Glycerol-3-phosphate acyltransferase

## Genes in the diagram
GPAM

## Metabolites
CDP-DG(i-13:0/i-14:0); Coenzyme A; Cytidine monophosphate; Cytidine triphosphate; Dihydroxyacetone phosphate; Glycerol 3-phosphate; Hydrogen Ion; Isotetradecanoyl-CoA; Isotridecanoyl-CoA; LysoPA(i-13:0/0:0); NAD; NADH; PA(i-13:0/i-14:0); PG(16:0/16:0); PGP(i-13:0/i-14:0); Phosphate; Pyrophosphate; Water

## References
PMID 16678169, PMID 21173190, PMID 22409430, PMID 16460752, PMID 24549054, PMID 7772607, PMID 14702039, PMID 17974005